Phycisphaera-mikurensis (paromita98/RECONSTRUCTION-OF-GENOME-SCALE-METABOLIC-MODEL): CARBOX-HYDROX-BUT-CYC
Organism: Phycisphaera mikurensis
11 reactions and 7 genes.

1. ATP:pyruvate,water phosphotransferase, EC 2.7.9.2
   Pyruvate + H2O + ATP → 3 H+ + Phosphate + AMP + Phosphoenolpyruvate  (cytosol)

2. phosphate:oxaloacetate carboxy-lyase (adding phosphate;phosphoenolpyruvate-forming), EC 4.1.1.31
   CO2 + H2O + Phosphoenolpyruvate → H+ + Phosphate + Oxaloacetate  (cytosol)
   Genes: NC_017080_1_703630_700982

3. (S)-malate:NAD+ oxidoreductase, EC 1.1.1.37
   NAD + L-Malate ⇌ H+ + NADH + Oxaloacetate  (cytosol)
   Genes: NC_017080_1_2152902_2153867

4. (S)-malate hydro-lyase (fumarate-forming), EC 4.2.1.2
   L-Malate ⇌ H2O + Fumarate  (cytosol)
   Genes: NC_017080_1_1795643_1797055

5. fumarate reductase, EC 1.3.5.1
   Fumarate + Menaquinol 8 → Succinate + Menaquinone 8  (cytosol)
   Genes: NC_017080_1_1790169_1789537 or NC_017080_1_2702126_2700492

6. Succinate:CoA ligase (ADP-forming), EC 6.2.1.5
   ATP + CoA + Succinate ⇌ ADP + Phosphate + Succinyl-CoA  (cytosol)
   Genes: NC_017080_1_2636373_2637563 and NC_017080_1_2712057_2711149

7. succinate dehydrogenase (menaquinol 7:0 proton), EC 1.3.5.1
   Fumarate [cytosol] + mql7 [extracellular space] ⇌ Succinate [cytosol] + Menaquinone 7 [extracellular space]
   Genes: NC_017080_1_1790169_1789537 or NC_017080_1_2702126_2700492

8. fumarate reductase, EC 1.3.5.1
   Fumarate + 2-Demethylmenaquinol 8 → Succinate + 2-Demethylmenaquinone 8  (cytosol)
   Genes: NC_017080_1_1790169_1789537 or NC_017080_1_2702126_2700492

9. fumarate reductase, EC 1.3.5.1, 1.3.5.4
   Fumarate + Menaquinol6 → Succinate + Menaquinone6  (cytosol)
   Genes: NC_017080_1_2702126_2700492

10. succinate dehydrogenase (methylmenaquinol 7: 0proton), EC 1.3.5.1
   Fumarate [cytosol] + methymenaquinol 7 [extracellular space] → Succinate [cytosol] + methylmenaquinone 7 [extracellular space]
   Genes: NC_017080_1_1790169_1789537 or NC_017080_1_2702126_2700492

11. Itaconate:CoA ligase (ADP-forming), EC 6.2.1.5
   H+ + ATP + CoA + Itaconate ⇌ ADP + Phosphate + Itaconyl-CoA  (cytosol)
   Genes: NC_017080_1_2636373_2637563 and NC_017080_1_2712057_2711149